AGORA2 Escherichia coli DEC8A: Zeatin biosynthesis
Organism: Escherichia coli DEC8A
3 reactions and 3 genes.

1. 2-Isopentenyl-diphosphate:ATP delta2-isopentenyltransferase (2IPDPIPT)
   ATP + Dimethylallyl diphosphate + proton <-> Isopentenyladenosine-5-triphosphate + Diphosphate  (cytosol)
   Genes: WP_000764731.1 or ECDEC8A_RS09030

2. O-Acetyl-L-serine acetate-lyase (adding N6-substituted adenine) (ASAL)
   O-Acetyl-L-serine + trans-Zeatin <-> Acetate + proton + Lupinate  (cytosol)
   Genes: WP_001109199.1

3. 2-Isopentenyl-diphosphate:ADP delta2-isopentenyltransferase (IPDPIPT)
   ADP + Dimethylallyl diphosphate + proton <-> Isopnetenyladenosine-5-diphosphate + Diphosphate  (cytosol)
   Genes: WP_000764731.1 or ECDEC8A_RS09030